Ascorbate and aldarate metabolism - Escherichia coli K-12 MG1655
KEGG pathway eco00053
Organism: Escherichia coli K-12 MG1655 (Prokaryotes > Bacteria > Enterobacteria > Escherichia)
Class: Metabolism > Carbohydrate metabolism

[Ascorbate degradation, ascorbate => D-xylulose-5P (module M00550, complete in this genome)]
(1) Ascorbate => L-Ascorbate 6-phosphate. Protein N(pi)-phospho-L-histidine + Ascorbate <=> Protein histidine + L-Ascorbate 6-phosphate (R07671, EC 2.7.1.194). Catalysed by ascorbate PTS system EIIA or EIIAB component: ulaC (b4195); ascorbate PTS system EIIB component: ulaB (b4194); ascorbate PTS system EIIC component: ulaA (b4193).
(2) L-Ascorbate 6-phosphate => 3-Dehydro-L-gulonate 6-phosphate. L-Ascorbate 6-phosphate + H2O <=> 3-Dehydro-L-gulonate 6-phosphate (R07677, EC 3.1.1.-). Catalysed by L-ascorbate 6-phosphate lactonase: ulaG (b4192).
(3) 3-Dehydro-L-gulonate 6-phosphate => L-Xylulose 5-phosphate. 3-Dehydro-L-gulonate 6-phosphate + H+ <=> L-Xylulose 5-phosphate + CO2 (R07125, EC 4.1.1.85). Catalysed by 3-dehydro-L-gulonate-6-phosphate decarboxylase: sgbH (b3581), ulaD (b4196).
(4) L-Xylulose 5-phosphate => L-Ribulose 5-phosphate. L-Ribulose 5-phosphate <=> L-Xylulose 5-phosphate (R03244, EC 5.1.3.22). Catalysed by L-ribulose-5-phosphate 3-epimerase: sgbU (b3582), ulaE (b4197).
(5) L-Ribulose 5-phosphate <=> D-Xylulose 5-phosphate (R05850, EC 5.1.3.4). Catalysed by L-ribulose-5-phosphate 4-epimerase: araD (b0061), sgbE (b3583), ulaF (b4198).

[Further reactions]
  UDP-glucose => UDP-glucuronate. UDP-glucose + H2O + 2 NAD+ <=> UDP-glucuronate + 2 NADH + 2 H+ (R00286, EC 1.1.1.22). Catalysed by UDPglucose 6-dehydrogenase: ugd (b2028).
  beta-D-Glucuronoside => D-Glucuronate. H2O + beta-D-Glucuronoside <=> D-Glucuronate + Alcohol (R01478, EC 3.2.1.31). Catalysed by beta-glucuronidase: uidA (b1617).
  D-Glucarate <=> 5-Dehydro-4-deoxy-D-glucarate. D-Glucarate <=> 5-Dehydro-4-deoxy-D-glucarate + H2O (R02752, EC 4.2.1.40). Catalysed by glucarate dehydratase: gudD (b2787).
  5-Dehydro-4-deoxy-D-glucarate <=> 2-Hydroxy-3-oxopropanoate + Pyruvate. 5-Dehydro-4-deoxy-D-glucarate <=> Pyruvate + 2-Hydroxy-3-oxopropanoate (R02754, EC 4.1.2.20). Catalysed by 2-dehydro-3-deoxyglucarate aldolase: garL (b3126).
  2-Hydroxy-3-oxopropanoate + Pyruvate <=> 2-Dehydro-3-deoxy-D-glucarate (R03277, EC 4.1.2.20). Catalysed by 2-dehydro-3-deoxyglucarate aldolase: garL.
  D-Glucarate <=> 2-Dehydro-3-deoxy-D-glucarate. D-Glucarate <=> 2-Dehydro-3-deoxy-D-glucarate + H2O (R08056, EC 4.2.1.40). Catalysed by glucarate dehydratase: gudD.
  L-Galactonate => D-Tagaturonate. L-Galactonate + NAD+ <=> D-Tagaturonate + NADH + H+ (R12146, EC 1.1.1.414). Catalysed by L-galactonate 5-dehydrogenase: lgoD (b4358).
  3-Dehydro-L-gulonate <=> (4R,5S)-4,5,6-Trihydroxy-2,3-dioxohexanoate. 3-Dehydro-L-gulonate + NAD+ <=> (4R,5S)-4,5,6-Trihydroxy-2,3-dioxohexanoate + NADH + H+ (R02637, EC 1.1.1.130). Catalysed by 3-dehydro-L-gulonate 2-dehydrogenase: yiaK (b3575).
  3-Dehydro-L-gulonate <=> (4R,5S)-4,5,6-Trihydroxy-2,3-dioxohexanoate. 3-Dehydro-L-gulonate + NADP+ <=> (4R,5S)-4,5,6-Trihydroxy-2,3-dioxohexanoate + NADPH + H+ (R02639, EC 1.1.1.130). Catalysed by 3-dehydro-L-gulonate 2-dehydrogenase: yiaK.
  D-Galactarate <=> 5-Dehydro-4-deoxy-D-glucarate. D-Galactarate <=> 5-Dehydro-4-deoxy-D-glucarate + H2O (R05608, EC 4.2.1.42). Catalysed by galactarate dehydratase: garD (b3128).
  3-Dehydro-L-gulonate => 3-Dehydro-L-gulonate 6-phosphate. 3-Dehydro-L-gulonate + ATP <=> 3-Dehydro-L-gulonate 6-phosphate + ADP (R07127, EC 2.7.1.53). Catalysed by L-xylulokinase: lyxK (b3580).

[Compounds on the reference map, across all species]
Pyruvate; 2-Oxoglutarate; UDP-glucose; Ascorbate; GDP-mannose; myo-Inositol; UDP-glucuronate; D-Glucuronate; D-Arabinose; D-Xylulose 5-phosphate; L-Arabinose; D-Galacturonate; 2,5-Dioxopentanoate; L-Arabinonate; D-Tagaturonate; UDP-D-galacturonate; 3-Dehydro-L-gulonate; D-Arabinono-1,4-lactone; 5-Dehydro-4-deoxy-D-glucarate; 2-Dehydro-3-deoxy-L-arabinonate; L-Gulonate; D-Glucarate; D-Arabinonate; D-Galactarate; L-Gulono-1,4-lactone; Monodehydroascorbate; L-Ribulose 5-phosphate; L-Arabinono-1,4-lactone; L-Galactono-1,4-lactone; 2-Hydroxy-3-oxopropanoate; Threonate; L-Galactose; GDP-L-galactose; D-Glucuronolactone; beta-D-Glucuronoside; 3-Dehydro-L-threonate; L-xylo-Hexulonolactone; L-Xylulose 5-phosphate; 2-Dehydro-3-deoxy-D-xylonate; 2-Dehydro-3-deoxy-D-glucarate; 1-Phospho-alpha-D-galacturonate; (4R,5S)-4,5,6-Trihydroxy-2,3-dioxohexanoate; D-Glucuronate 1-phosphate; L-Xylonate; L-Lyxonate; Dehydroascorbate; Dehydro-D-arabinono-1,4-lactone; 3-Dehydro-L-gulonate 6-phosphate; L-Gulose; L-Gulose 1-phosphate; GDP-L-gulose; beta-L-Galactose 1-phosphate; L-Galactonate; L-Ascorbate 6-phosphate; D-Galactaro-1,5-lactone; D-Galactaro-1,4-lactone; L-Galactono-1,5-lactone

[Modules complete in this genome]
  Ascorbate degradation, ascorbate => D-xylulose-5P (M00550)

[Related pathways]
  Citrate cycle (TCA cycle); Pentose and glucuronate interconversions; Fructose and mannose metabolism; Amino sugar and nucleotide sugar metabolism; Glyoxylate and dicarboxylate metabolism

[References]
  Linster CL and Van Schaftingen E. Vitamin C. Biosynthesis, recycling and degradation in mammals. FEBS J 274:1-22 (2007) doi:10.1111/j.1742-4658.2006.05607.x
  Valpuesta V and Botella MA. Biosynthesis of L-ascorbic acid in plants: new pathways for an old antioxidant. Trends Plant Sci 9:573-7 (2004) doi:10.1016/j.tplants.2004.10.002
  Davey MW et al. Ascorbate biosynthesis in Arabidopsis cell suspension culture. Plant Physiol 121:535-43 (1999) doi:10.1104/pp.121.2.535
  Conklin PL et al. Arabidopsis thaliana VTC4 encodes L-galactose-1-P phosphatase, a plant ascorbic acid biosynthetic enzyme. J Biol Chem 281:15662-70 (2006) doi:10.1074/jbc.M601409200
  Linster CL et al. Arabidopsis VTC2 Encodes a GDP-L-Galactose Phosphorylase, the Last Unknown Enzyme in the Smirnoff-Wheeler Pathway to Ascorbic Acid in Plants. J Biol Chem 282:18879-85 (2007) doi:10.1074/jbc.M702094200
  Campos E et al. Regulation of expression of the divergent ulaG and ulaABCDEF operons involved in LaAscorbate dissimilation in Escherichia coli. J Bacteriol 186:1720-8 (2004) doi:10.1128/JB.186.6.1720-1728.2004
  Zhang Z et al. The ascorbate transporter of Escherichia coli. J Bacteriol 185:2243-50 (2003) doi:10.1128/JB.185.7.2243-2250.2003
